A KEGG organism pathway
Organism: Streptomyces sp. HP-A2021 (Prokaryotes > Bacteria > Actinomycetota > Streptomyces)
The steps and any description are KEGG's general ones. This genome's genes are matched to them by orthology.
Only part of this genome's gene assignments is listed here.

Interactions and regulation (reference wiring, genes placed by orthology):
- beta-Lactam antibiotics inhibits mrdA.

Genes:
- mrdA (MQE23_29625): penicillin-binding protein 2 [K05515; EC 3.4.16.4]

This pathway is beta-Lactam resistance - Streptomyces sp. HP-A2021.
KEGG pathway sthp01501
Class: Human Diseases > Drug resistance: antimicrobial
